A KEGG organism pathway
Organism: Faecalibacterium duncaniae JCM 31915 (Prokaryotes > Bacteria > Clostridia > Faecalibacterium)
Derived from the reference map by orthology, which does not show that the pathway is active here.

## Reaction sequence 1
(1) L-Aspartate => 4-Phospho-L-aspartate. ATP + L-Aspartate <=> ADP + 4-Phospho-L-aspartate (R00480, EC 2.7.2.4). Catalysed by aspartate kinase: GXM22_06320.
(2) 4-Phospho-L-aspartate => L-Aspartate 4-semialdehyde. L-Aspartate 4-semialdehyde + Orthophosphate + NADP+ <=> 4-Phospho-L-aspartate + NADPH + H+ (R02291, EC 1.2.1.11). Catalysed by aspartate-semialdehyde dehydrogenase: asd (GXM22_07565).
(3) L-Aspartate 4-semialdehyde <=> L-Homoserine. L-Homoserine + NAD+ <=> L-Aspartate 4-semialdehyde + NADH + H+ (R01773, EC 1.1.1.3). Catalysed by homoserine dehydrogenase: GXM22_06310. Alternatively: L-Homoserine + NADP+ <=> L-Aspartate 4-semialdehyde + NADPH + H+ (R01775, EC 1.1.1.3). Catalysed by homoserine dehydrogenase: GXM22_06310.
(4) L-Homoserine => O-Phospho-L-homoserine. ATP + L-Homoserine <=> ADP + O-Phospho-L-homoserine (R01771, EC 2.7.1.39). Catalysed by homoserine kinase: GXM22_06315.
(5) O-Phospho-L-homoserine => L-Threonine. O-Phospho-L-homoserine + H2O <=> L-Threonine + Orthophosphate (R01466, EC 4.2.3.1). Catalysed by threonine synthase: GXM22_07835.

## Reaction sequence 2
(1) 3-Phospho-D-glycerate <=> 3-Phosphonooxypyruvate. 3-Phospho-D-glycerate + NAD+ <=> 3-Phosphonooxypyruvate + NADH + H+ (R01513, EC 1.1.1.95). Catalysed by D-3-phosphoglycerate dehydrogenase / 2-oxoglutarate reductase: GXM22_02415.
(2) 3-Phosphonooxypyruvate <=> O-Phospho-L-serine. O-Phospho-L-serine + 2-Oxoglutarate <=> 3-Phosphonooxypyruvate + L-Glutamate (R04173, EC 2.6.1.52). Catalysed by phosphoserine aminotransferase: serC (GXM22_02420).
(3) O-Phospho-L-serine => L-Serine. O-Phospho-L-serine + H2O <=> L-Serine + Orthophosphate (R00582, EC 3.1.3.3). Catalysed by phosphoserine phosphatase: GXM22_02240.

## Further reactions
  L-Serine => Pyruvate. L-Serine <=> Pyruvate + Ammonia (R00220, EC 4.3.1.17, 4.3.1.19). Catalysed by L-serine dehydratase: sdaAB (GXM22_00180), sdaAA (GXM22_00185); threonine dehydratase: GXM22_02620.
  L-Threonine <=> Glycine. L-Threonine <=> Glycine + Acetaldehyde (R00751, EC 4.1.2.48). Catalysed by threonine aldolase: GXM22_01415.
  Glycine <=> L-Allothreonine. L-Allothreonine <=> Glycine + Acetaldehyde (R06171, EC 4.1.2.48). Catalysed by threonine aldolase: GXM22_01415.
  L-Threonine => 2-Oxobutanoate. L-Threonine <=> 2-Oxobutanoate + Ammonia (R00996, EC 4.3.1.19). Catalysed by threonine dehydratase: GXM22_02620.
  D-Glycerate <=> Hydroxypyruvate. D-Glycerate + NAD+ <=> Hydroxypyruvate + NADH + H+ (R01388, EC 1.1.1.29). Catalysed by glycerate dehydrogenase: GXM22_05320.
  D-Glycerate => 2-Phospho-D-glycerate. D-Glycerate + ATP <=> 2-Phospho-D-glycerate + ADP (R08572, EC 2.7.1.165). Catalysed by glycerate 2-kinase: GXM22_12190.
  2-Phospho-D-glycerate <=> 3-Phospho-D-glycerate (R01518, EC 5.4.2.11, 5.4.2.12). Catalysed by 2,3-bisphosphoglycerate-dependent phosphoglycerate mutase: GXM22_00410; 2,3-bisphosphoglycerate-independent phosphoglycerate mutase: GXM22_10825.

Name of this pathway: Glycine, serine and threonine metabolism - Faecalibacterium duncaniae JCM 31915
KEGG pathway fdu00260
Class: Metabolism > Amino acid metabolism

## Modules complete in this genome
  Serine biosynthesis, glycerate-3P => serine (M00020)
  Threonine biosynthesis, aspartate => homoserine => threonine (M00018)
